Sulfur metabolism in Clostridium acetobutylicum (strain EA 2018)
Subsystem of Path2Models BMID000000142529, a genome-scale metabolic model of Clostridium acetobutylicum (strain EA 2018). It holds 9 reactions and 9 genes.
The model assigns no subsystems; reactions are grouped by the KEGG pathway of their KEGG reaction, so a group may be only a fragment of its pathway. Arrows are two-way because the pipeline did not curate directions.

1. ATP:adenylylsulfate 3'-phosphotransferase (MNXR513_i), EC 2.7.1.25
   H(+) + 3'-phosphoadenosine-5'-phosphosulfate + ADP <-> adenosine 5'-phosphosulfate + ATP  (intracellular)
   Genes: CEA_G0104 or CEA_G0111
   KEGG R00509

2. ATP:sulfate adenylyltransferase (MNXR4764_i), EC 2.7.7.4
   H(+) + ATP + sulfate <-> diphosphate(3-) + adenosine 5'-phosphosulfate  (intracellular)
   Genes: CEA_G0110 or CEA_G0111
   KEGG R00529

3. AMP,sulfite:acceptor oxidoreductase (adenosine-5'-phosphosulfate-forming) (MNXR60852_i), EC 1.8.99.2
   H(+) + AMP + HSO(3)(-) + FAD <-> adenosine 5'-phosphosulfate + FADH2  (intracellular)
   Genes: CEA_G0105 or CEA_G0106
   KEGG R08553

4. 3'-Phospho-5'-adenylyl sulfate 3'-phosphohydrolase (MNXR966_i), EC 3.1.3.7
   H2O + 3'-phosphoadenosine-5'-phosphosulfate <-> adenosine 5'-phosphosulfate + phosphate  (intracellular)
   Genes: CEA_G0104 or CEA_G0111
   KEGG R00508

5. ADP:sulfate adenylyltransferase (MNXR4859_i), EC 2.7.7.5
   H(+) + sulfate + ADP <-> adenosine 5'-phosphosulfate + phosphate  (intracellular)
   Genes: CEA_G0110 or CEA_G0111
   KEGG R00530

6. Adenylylsulfate sulfohydrolase (MNXR5457_i), EC 3.6.2.1
   H2O + adenosine 5'-phosphosulfate <-> 2 H(+) + AMP + sulfate  (intracellular)
   Genes: CEA_G0110 or CEA_G0111
   KEGG R00531

7. O3-acetyl-L-serine:hydrogen-sulfide 2-amino-2-carboxyethyltransferase (MNXR30965_i), EC 2.5.1.47, 2.5.1.49, 2.5.1.65, 4.2.99.8
   acetate + L-cysteine zwitterion <-> O-acetyl-L-serine zwitterion + hydrogen sulfide  (intracellular)
   Genes: CEA_G0943 or CEA_G2249
   KEGG R00897

8. acetyl-CoA:L-serine O-acetyltransferase (MNXR4808_i), EC 2.3.1.30
   CoA + O-acetyl-L-serine zwitterion <-> acetyl-CoA(4-) + L-serine  (intracellular)
   Genes: CEA_G0698
   KEGG R00586

9. Succinyl-CoA:L-homoserine O-succinyltransferase (MNXR3051_i), EC 2.3.1.46
   CoA + O-succinyl-L-homoserinate(1-) <-> L-homoserine zwitterion + succinyl-CoA(5-)  (intracellular)
   Genes: CEA_G1838
   KEGG R01777

Genes: CEA_G0110, CEA_G0111, CEA_G0104, CEA_G0943, CEA_G2249, CEA_G0698, CEA_G1838, CEA_G0105, CEA_G0106